De Novo Triacylglycerol Biosynthesis TG(a-25:0/8:0/i-17:0) (SMP0039105, PW040009)

Organism: Homo sapiens
Category: Metabolic

Description:
A triglyceride (TG, triacylglycerol, TAG, or triacylglyceride) is an ester derived from glycerol and three fatty acids. Triglycerides are the main constituents of body fat in humans and other animals, as well as vegetable fat. They are also present in the blood to enable the bidirectional transference of adipose fat and blood glucose from the liver, and are a major component of human skin oils. (Wikipedia) De novo biosynthesis of triglycerides is also known as the phosphatidic acid pathway, and it is mainly associated with the liver and adipose tissue. All membrane-localized enzymes are coloured dark green in the image. First, dihydroxyacetone phosphate (or glycerone phosphate) from glycolysis is used by the cytosolic enzyme glycerol-3-phosphate dehydrogenase [NAD(+)] to synthesize sn-glycerol 3-phosphate. Second, the mitochondrial outer membrane enzyme glycerol-3-phosphate acyltransferase esterifies an acyl-group to the sn-1 position of sn-glycerol 3-phosphate to form 1-acyl-sn-glycerol 3-phosphate (lysophosphatidic acid or LPA). The next three steps are localized to the endoplasmic reticulum membrane. The enzyme 1-acyl-sn-glycerol-3-phosphate acyltransferase converts LPA into phosphatidic acid (1,2-diacyl-sn-glycerol 3-phosphate) by esterifying an acyl-group to the sn-2 position of the glycerol backbone. Next, magnesium-dependent phosphatidate phosphatase catalyzes the conversion of phosphatidic acid into diacylglycerol. Last, the enzyme diacylglycerol O-acyltransferase synthesizes triacylglycerol from diacylglycerol and a fatty acyl-CoA.

Steps:
1. NADH + Dihydroxyacetone phosphate + Hydrogen Ion => NAD + Glycerol 3-phosphate; catalyst: Glycerol-3-phosphate dehydrogenase [NAD(+)], cytoplasmic (GPD1)
2. Anteisopentacosanoyl-CoA + Glycerol 3-phosphate => Coenzyme A + LPA(a-25:0/0:0); catalyst: Glycerol-3-phosphate acyltransferase 1, mitochondrial (GPAM)
3. LPA(a-25:0/0:0) + Octanoyl-CoA => Coenzyme A + PA(a-25:0/8:0); catalyst: 1-acyl-sn-glycerol-3-phosphate acyltransferase alpha (AGPAT1)
4. Water + PA(a-25:0/8:0) => Phosphate + DG(a-25:0/8:0/0:0); catalyst: Phosphatidate phosphatase LPIN1 (LPIN1)
5. Isoheptadecanoyl-CoA + DG(a-25:0/8:0/0:0) => Coenzyme A + TG(a-25:0/8:0/i-17:0); catalyst: Diacylglycerol O-acyltransferase 1 (DGAT1)

Linked pathways:
Glycolysis via Dihydroxyacetone phosphate

Proteins:
Glycerol-3-phosphate acyltransferase 1, mitochondrial (GPAM, Q9HCL2); Glycerol-3-phosphate dehydrogenase [NAD(+)], cytoplasmic (GPD1, P21695); 1-acyl-sn-glycerol-3-phosphate acyltransferase alpha (AGPAT1, Q99943); Diacylglycerol O-acyltransferase 1 (DGAT1, O75907); Phosphatidate phosphatase LPIN1 (LPIN1, Q14693)

Metabolites:
Anteisopentacosanoyl-CoA; Coenzyme A; DG(a-25:0/8:0/0:0); Dihydroxyacetone phosphate; Glycerol 3-phosphate; Hydrogen Ion; Isoheptadecanoyl-CoA; LPA(a-25:0/0:0); NAD; NADH; Octanoyl-CoA; PA(a-25:0/8:0); Phosphate; TG(a-25:0/8:0/i-17:0); Water

References:
PMID 18238778, PMID 21873652, PMID 16214399, PMID 8944226, PMID 24549054, PMID 7772607, PMID 14702039, PMID 17974005